One subsystem of miBC2022_Anaerotardibacter_muris_CLA_AA_M13-draft (thh32/MiMiC2), a genome-scale metabolic model of an organism or community that the file does not name: 8 reactions and 7 genes.

1. ATP:L-aspartate 4-phosphotransferase, EC 2.7.2.4
   ATP + L-Aspartate <-> ADP + 4-Phospho-L-aspartate  (cytosol)
   Genes: NODE_7_length_90798_cov_54.412892_68207_69397

2. L-Aspartate-4-semialdehyde:NADP+ oxidoreductase (phosphorylating), EC 1.2.1.11
   Phosphate + NADP + L-Aspartate4-semialdehyde <-> H+ + NADPH + 4-Phospho-L-aspartate  (cytosol)
   Genes: NODE_7_length_90798_cov_54.412892_69490_70524

3. L-Aspartate-4-semialdehyde hydro-lyase (adding pyruvate and cyclizing), EC 4.3.3.7, 4.2.1.52
   Pyruvate + L-Aspartate4-semialdehyde -> H+ + H2O + (2S,4S)-4-Hydroxy-2,3,4,5-tetrahydrodipicolinate  (cytosol)
   Genes: NODE_3_length_236490_cov_50.923722_136867_137739

4. 2,3,4,5-Tetrahydrodipicolinate:NAD+ oxidoreductase, EC 1.17.1.8, 1.3.1.26
   H+ + NADH + (2S,4S)-4-Hydroxy-2,3,4,5-tetrahydrodipicolinate -> H2O + NAD + tetrahydrodipicolinate  (cytosol)
   Genes: NODE_3_length_236490_cov_50.923722_135982_136740

5. 2,3,4,5-Tetrahydrodipicolinate:NADP+ oxidoreductase, EC 1.17.1.8, 1.3.1.26
   H+ + NADPH + (2S,4S)-4-Hydroxy-2,3,4,5-tetrahydrodipicolinate -> H2O + NADP + tetrahydrodipicolinate  (cytosol)
   Genes: NODE_3_length_236490_cov_50.923722_135982_136740

6. LL-2,6-Diaminoheptanedioate 2-epimerase, EC 5.1.1.7
   LL-2,6-Diaminopimelate <-> meso-2,6-Diaminopimelate  (cytosol)
   Genes: NODE_1_length_475860_cov_74.251346_131463_132479

7. meso-2,6-diaminoheptanedioate carboxy-lyase (L-lysine-forming), EC 4.1.1.20
   H+ + meso-2,6-Diaminopimelate -> CO2 + L-Lysine  (cytosol)
   Genes: NODE_1_length_475860_cov_74.251346_399596_398343

8. LL-2,6-diaminoheptanedioate:2-oxoglutarate aminotransferase, EC 2.6.1.83
   2-Oxoglutarate + LL-2,6-Diaminopimelate -> H+ + H2O + L-Glutamate + tetrahydrodipicolinate  (cytosol)
   Genes: NODE_1_length_475860_cov_74.251346_132536_133684

Genes: NODE_1_length_475860_cov_74.251346_399596_398343, NODE_7_length_90798_cov_54.412892_68207_69397, NODE_7_length_90798_cov_54.412892_69490_70524, NODE_3_length_236490_cov_50.923722_136867_137739, NODE_1_length_475860_cov_74.251346_131463_132479, NODE_3_length_236490_cov_50.923722_135982_136740, NODE_1_length_475860_cov_74.251346_132536_133684

Subsystem: L-lysine biosynthesis VI